One subsystem of AGORA2 Escherichia coli P0305260 11, a genome-scale metabolic model of Escherichia coli P0305260 11, version 2.01: 12 reactions and 9 genes.

reaction | equation | compartment | EC | gene rule | PMID
ATP phosphoribosyltransferase | ATP + 5-Phospho-alpha-D-ribose 1-diphosphate -> Diphosphate + 1-(5-Phosphoribosyl)-ATP | cytosol | 2.4.2.17 | 1116085.3.2177_1.peg | -
phosphoribosyl-ATP pyrophosphatase | Water + 1-(5-Phosphoribosyl)-ATP -> proton + Diphosphate + 1-(5-Phosphoribosyl)-AMP | cytosol | 3.6.1.31 | 1116085.3.2184_5_4.peg | -
phosphoribosyl-AMP cyclohydrolase | Water + 1-(5-Phosphoribosyl)-AMP -> 1-(5-Phosphoribosyl)-5-[(5-phosphoribosylamino)methylideneamino]imidazole-4-carboxamide | cytosol | 3.5.4.19 | 1116085.3.2184_5_4.peg | -
1-(5-phosphoribosyl)-5-[(5-phosphoribosylamino)methylideneamino)imidazole-4-carboxamide isomerase | 1-(5-Phosphoribosyl)-5-[(5-phosphoribosylamino)methylideneamino]imidazole-4-carboxamide <-> 5-[(5-phospho-1-deoxyribulos-1-ylamino)methylideneamino]-1-(5-phosphoribosyl)imidazole-4-carboxamide | cytosol | 5.3.1.16 | 1116085.3.2182_6.peg | -
Imidazole-glycerol-3-phosphate synthase | L-glutamine + 5-[(5-phospho-1-deoxyribulos-1-ylamino)methylideneamino]-1-(5-phosphoribosyl)imidazole-4-carboxamide -> 5-Amino-1-(5-Phospho-D-ribosyl)imidazole-4-carboxamide + D-erythro-1-(Imidazol-4-yl)glycerol 3-phosphate + L-glutamate + proton | cytosol | 2.4.2.- | 1116085.3.2181_7.peg | -
imidazoleglycerol-phosphate dehydratase | D-erythro-1-(Imidazol-4-yl)glycerol 3-phosphate -> Water + 3-(Imidazol-4-yl)-2-oxopropyl phosphate | cytosol | 4.2.1.19 | 1116085.3.2180_11_8.peg | -
Histidinol-phosphate aminotransferase (EC 2.6.1.9) | 2-Oxoglutarate + L-Histidinol phosphate <-> L-glutamate + 3-(Imidazol-4-yl)-2-oxopropyl phosphate | cytosol | 2.6.1.9 | 1116085.3.2179_9.peg | -
histidinol-phosphatase | Water + L-Histidinol phosphate -> L-Histidinol + hydrogenphosphate | cytosol | 3.1.3.15 | 1116085.3.2180_11_8.peg | -
histidinol dehydrogenase | Water + L-Histidinol + 2 Nicotinamide adenine dinucleotide -> 3 proton + L-histidine + 2 Nicotinamide adenine dinucleotide - reduced | cytosol | 1.1.1.23 | 1116085.3.2178_15.peg | -
L-histidinol:NAD+ oxidoreductase | L-Histidinol + Nicotinamide adenine dinucleotide <-> proton + L-Histidinal + Nicotinamide adenine dinucleotide - reduced | cytosol | - | ECP030526011_RS11150 | -
L-histidinal:NAD+ oxidoreductase | Water + L-Histidinal + Nicotinamide adenine dinucleotide -> 2 proton + L-histidine + Nicotinamide adenine dinucleotide - reduced | cytosol | - | ECP030526011_RS11150 | -
iad[c] amidohydrolase | Water + Indole-3-acetamide -> indole-3-acetate + Ammonium | cytosol | 3.5.1.4 | ECP030526011_RS01210 | -

Subsystem: Histidine metabolism